One subsystem of bin_019 (David-Lee86/min-com-choc), a genome-scale metabolic model of an organism or community that the file does not name: 4 reactions and 4 genes.

- gallate + dioxygen → (1E)-4-oxobut-1-ene-1,2,4-tricarboxylate + 2 H+ in the cytosol. GalA, encoded by bin_019_contig15_495091_496353_+.
- (1E)-4-oxobut-1-ene-1,2,4-tricarboxylate ⇌ (1E,3E)-4-hydroxybuta-1,3-diene-1,2,4-tricarboxylate in the cytosol. 4-oxalomesaconate keto---enol-isomerase, encoded by bin_019_contig15_500108_501220_+.
- (1E,3E)-4-hydroxybuta-1,3-diene-1,2,4-tricarboxylate + H2O → 2-hydroxy-4-oxobutane-1,2,4-tricarboxylate in the cytosol. rxn03050, encoded by bin_019_contig15_498607_499362_+.
- 2-hydroxy-4-oxobutane-1,2,4-tricarboxylate ⇌ pyruvate + oxaloacetate in the cytosol. 4-Hydroxy-4-carboxymethyl-2-oxoglutarate pyruvate-lyase, encoded by bin_019_contig15_499379_500098_+.

Genes: bin_019_contig15_500108_501220_+, bin_019_contig15_499379_500098_+, bin_019_contig15_498607_499362_+, bin_019_contig15_495091_496353_+

Subsystem: gallate degradation I